Pathway: Selenocompound metabolism - Mycobacterium canettii CIPT 140070008
KEGG pathway mcv00450
Organism: Mycobacterium canettii CIPT 140070008 (Prokaryotes > Bacteria > Actinomycetota > Mycobacterium)
Genes are placed on KEGG's reference pathway by orthology. The organism may not use every step.
Class: Metabolism > Metabolism of other amino acids

Reactions
- L-Selenocysteine => L-Alanine + Hydrogen selenide. L-Selenocysteine + Reduced acceptor <=> Hydrogen selenide + L-Alanine + Acceptor (R03599, EC 4.4.1.16). Catalysed by cysteine desulfurase / selenocysteine lyase: csd (BN43_30576).
- Selenate => Adenylyl selenate. ATP + Selenate <=> Diphosphate + Adenylyl selenate (R04929, EC 2.7.7.4). Catalysed by bifunctional enzyme CysN/CysC: BN43_30366; sulfate adenylyltransferase subunit 2: cysD (BN43_30365).
- L-Selenocysteine => L-Selenocystathionine. O-Phosphorylhomoserine + L-Selenocysteine <=> L-Selenocystathionine + Orthophosphate (R04944, EC 2.5.1.48). Catalysed by cystathionine gamma-synthase: metB (BN43_30133).
- L-Selenocystathionine => Selenohomocysteine. L-Selenocystathionine + H2O <=> Selenohomocysteine + Ammonia + Pyruvate (R04941, EC 4.4.1.13). Catalysed by cysteine-S-conjugate beta-lyase: BN43_10088, BN43_31541.
- Selenohomocysteine => L-Selenomethionine. Selenohomocysteine + 5-Methyltetrahydropteroyltri-L-glutamate <=> L-Selenomethionine + Tetrahydropteroyltri-L-glutamate (R09365, EC 2.1.1.13, 2.1.1.14). Catalysed by 5-methyltetrahydrofolate--homocysteine methyltransferase: metH (BN43_31340); 5-methyltetrahydropteroyltriglutamate--homocysteine methyltransferase: metE (BN43_30195).
- L-Selenomethionine => Selenomethionyl-tRNA(Met). ATP + L-Selenomethionine + tRNA(Met) <=> AMP + Diphosphate + Selenomethionyl-tRNA(Met) (R04773, EC 6.1.1.10). Catalysed by methionyl-tRNA synthetase: metS (BN43_30033).
- L-Selenocysteine => L-Selenocystathionine. O-Succinyl-L-homoserine + L-Selenocysteine <=> L-Selenocystathionine + Succinate (R04946, EC 2.5.1.48). Catalysed by cystathionine gamma-synthase: metB.
- Selenite => Hydrogen selenide. Hydrogen selenide + 3 NADP+ + 3 H2O <=> Selenite + 3 NADPH + 5 H+ (R03596, EC 1.8.1.9). Catalysed by thioredoxin reductase (NADPH): trxB (BN43_30583), trxB (BN43_90449).
- Methylselenic acid => Methaneselenol. 2 NADPH + 2 H+ + Methylselenic acid <=> 2 NADP+ + 2 H2O + Methaneselenol (R09372, EC 1.8.1.9). Catalysed by thioredoxin reductase (NADPH): trxB.
